One subsystem of B_producta (DriesClose/Validation-PaRMMoSaHN), a genome-scale metabolic model of an organism or community that the file does not name: 5 reactions and 4 genes.

- D-glucose-6-phosphate <=> D-fructose-6-phosphate in the cytosol. D-glucose-6-phosphate aldose-ketose-isomerase (EC 5.3.1.9), encoded by OCPOBL_16605 or OCPOBL_20340.
- beta-D-Glucose 6-phosphate <=> D-fructose-6-phosphate in the cytosol. beta-D-Glucose 6-phosphate ketol-isomerase (EC 5.3.1.9), encoded by OCPOBL_16605 or OCPOBL_20340.
- ATP + D-Mannose => H+ + ADP + D-mannose-6-phosphate in the cytosol. ATP:D-mannose 6-phosphotransferase (EC 2.7.1.7), encoded by OCPOBL_02520 or OCPOBL_27435.
- D-glucose-6-phosphate <=> beta-D-Glucose 6-phosphate in the cytosol. alpha-D-Glucose 6-phosphate ketol-isomerase (EC 5.3.1.9), encoded by OCPOBL_16605 or OCPOBL_20340.
- 6-O-phosphonato-alpha-D-glucopyranose <=> 6-O-phosphonato-beta-D-fructofuranose in the cytosol. alpha-D-Glucose 6-phosphate ketol-isomerase (EC 5.3.1.9), encoded by OCPOBL_16605 or OCPOBL_20340.

Genes: OCPOBL_16605, OCPOBL_20340, OCPOBL_02520, OCPOBL_27435

Subsystem: 1,5-anhydrofructose degradation